Exchange in an organism or community that the file does not name
Subsystem of pairedModel_1A01_Kbase.sbml_6B07_Kbase (ashi198/FBA_analysis), a genome-scale metabolic model of an organism or community that the file does not name. It holds 151 reactions.
The model file names no subsystems; reactions are grouped by the subsystem or pathway that their identifiers have in BiGG, VMH, KEGG or MetaCyc, so a group may be only a fragment of its pathway.

Boundary reactions, compartment u, both ways: H2O; O2; Phosphate; CO2; PPi; NH3; S-Adenosyl-L-methionine; L-Glutamate; D-Glucose; Heme; Acetate; Mn2+; Glycine; Zn2+; L-Alanine; Succinate; L-Lysine; L-Aspartate; Formate; Sulfate; L-Arginine; L-Glutamine; L-Serine; Cu2+; L-Methionine; Ca2+; Ornithine; L-Tryptophan; L-Phenylalanine; H+; L-Tyrosine; Urea; Nitrite; Sucrose; D-glucose-6-phosphate; Glycerol-3-phosphate; D-Fructose; L-Cysteine; Uracil; Choline; Cl-; Glycerol; BIOT; D-Ribose; Fumarate; L-Leucine; Methanol; D-Alanine; Putrescine; L-Histidine; N-Acetyl-D-glucosamine; L-Proline; L-Malate; L-Asparagine; 4-Hydroxybenzoate; Citrate; D-Mannose; Co2+; Xylose; L-Valine; L-Lactate; L-Threonine; Calomide; Maltose; Oxalate; Adenosine; Thymidine; K+; Nitrate; Palmitate; Pyridoxal; Niacin; Riboflavin; GLCN; D-mannose-6-phosphate; Ni2+; Inosine; Uridine; Mg; Spermidine; Carnitine; GLUM; Deoxyguanosine; Thiamin; Cytosine; XAN; D-Mannitol; L-Isoleucine; Nicotinamide ribonucleotide; Cytidine; Folate; Deoxyuridine; Deoxyadenosine; Hg2+; BET; Sorbitol; Cbl; D-Methionine; PAN; D-Galactonate; Deoxycytidine; Ala-Ala; L-Fucose; TRHL; Na+; Cd2+; Cys-Gly; Salicin; ocdca; Chitobiose; Dulcose; Amylotriose; Maltohexaose; L-Fucose 1-phosphate; L-Methionine S-oxide; Ciliatine; Melibiose; Deoxyinosine; Phenylpropanoate; Vitamin B12; Enterobactin; Ursin; Ferrichrome; Fe(III)dicitrate; Fe-enterochlin; Myristic acid; Pb; alpha-Mannosylglycerate; Fe2+; fe3; L-methionine R-oxide; Gly-Gln; gly-asn-L; ala-L-Thr-L; Ala-Leu; Ala-His; L-alanylglycine; ala-L-glu-L; Ala-Gln; gly-pro-L; gly-asp-L; met-L-ala-L; Gly-Met; gly-glu-L; ala-L-asp-L; 1,2-Diacyl-sn-glycerol dioctadecanoyl; tungstate; Gly-Cys; Gly-Leu; Gly-Phe.
Boundary reactions, compartment u, both ways: Gly-Tyr.